Transport, extracellular in Cutibacterium granulosum DSM 20700
Subsystem of EMBL GEMs Cutibacterium granulosum DSM 20700, a genome-scale metabolic model of Cutibacterium granulosum DSM 20700. It holds 28 reactions and 12 genes.
The model file names no subsystems; reactions are grouped by the subsystem or pathway that their identifiers have in BiGG, VMH, KEGG or MetaCyc, so a group may be only a fragment of its pathway.

reaction | equation | compartment | EC | gene rule | PMID
4 aminobutyrate reversible transport in via proton symport | 4-Aminobutanoate [extracellular space] + H+ [extracellular space] <-> 4-Aminobutanoate [cytosol] + H+ [cytosol] | several | - | WP_081672447.1 | -
Acetoacetate transport via proton symport | Acetoacetate [extracellular space] + H+ [extracellular space] <-> Acetoacetate [cytosol] + H+ [cytosol] | several | - | - | -
Acetaldehyde reversible transport | Acetaldehyde [extracellular space] <-> Acetaldehyde [cytosol] | several | - | none (spontaneous) | -
L alanine reversible transport via proton symport | L-Alanine [extracellular space] + H+ [extracellular space] <-> L-Alanine [cytosol] + H+ [cytosol] | several | - | WP_081672451.1 | -
L-asparate transport via proton symport (3 H) | L-Aspartate [extracellular space] + 3 H+ [extracellular space] -> L-Aspartate [cytosol] + 3 H+ [cytosol] | several | - | WP_021104142.1 | -
Benzoate transport (diffusion) | Benzoate [extracellular space] <-> Benzoate [cytosol] | several | - | none (spontaneous) | -
CO2 transporter via diffusion | CO2 [extracellular space] <-> CO2 [cytosol] | several | - | none (spontaneous) | -
D lactate transport via proton symport | H+ [extracellular space] + D-Lactate [extracellular space] <-> H+ [cytosol] + D-Lactate [cytosol] | several | - | WP_021103784.1 | -
Ethanolamine transport via diffusion  extracellular | Ethanolamine [extracellular space] <-> Ethanolamine [cytosol] | several | - | - | -
Fumarate transport via proton symport (3 H) | Fumarate [extracellular space] + 3 H+ [extracellular space] -> Fumarate [cytosol] + 3 H+ [cytosol] | several | - | WP_021104142.1 or WP_021104595.1 | -
Glyceraldehyde facilitated diffusion | D-Glyceraldehyde [extracellular space] <-> D-Glyceraldehyde [cytosol] | several | - | TPCG7_RS09145 | -
Glycolate transport via proton symport, reversible | Glycolate [extracellular space] + H+ [extracellular space] <-> Glycolate [cytosol] + H+ [cytosol] | several | - | WP_021103784.1 | -
Glycerol transport via channel | Glycerol [cytosol] <-> Glycerol [extracellular space] | several | - | TPCG7_RS09145 | -
Glycine reversible transport via proton symport | Glycine [extracellular space] + H+ [extracellular space] <-> Glycine [cytosol] + H+ [cytosol] | several | - | WP_081672451.1 | -
H2O transport via diffusion | H2O [extracellular space] <-> H2O [cytosol] | several | - | none (spontaneous) | -
H2St | Hydrogen sulfide [extracellular space] <-> Hydrogen sulfide [cytosol] | several | - | none (spontaneous) | -
L lactate reversible transport via proton symport | H+ [extracellular space] + L-Lactate [extracellular space] <-> H+ [cytosol] + L-Lactate [cytosol] | several | - | WP_021103784.1 | -
L lysine reversible transport via proton symport | H+ [extracellular space] + L-Lysine [extracellular space] -> H+ [cytosol] + L-Lysine [cytosol] | several | - | WP_021104554.1 | -
Malate transport via proton symport (3 H) | 3 H+ [extracellular space] + L-Malate [extracellular space] -> 3 H+ [cytosol] + L-Malate [cytosol] | several | - | WP_021104142.1 | -
Sodium proton antiporter  HNA is 11 | Sodium [cytosol] + H+ [extracellular space] -> H+ [cytosol] + Sodium [extracellular space] | several | - | WP_051167221.1 | -
Sodium proton antiporter (H:NA is 1.5) | 2 Sodium [cytosol] + 3 H+ [extracellular space] -> 3 H+ [cytosol] + 2 Sodium [extracellular space] | several | - | WP_021104233.1 | -
Ammonia reversible transport | Ammonium [extracellular space] <-> Ammonium [cytosol] | several | - | none (spontaneous) | -
NMN permease | NMN [extracellular space] -> NMN [cytosol] | several | - | WP_021104713.1 | -
O2 transport  diffusion | O2 [extracellular space] <-> O2 [cytosol] | several | - | none (spontaneous) | -
L proline reversible transport via proton symport | H+ [extracellular space] + L-Proline [extracellular space] <-> H+ [cytosol] + L-Proline [cytosol] | several | - | WP_021103908.1 or TPCG7_RS02195 | -
Succintate transport via proton symport (3 H) | 3 H+ [extracellular space] + Succinate [extracellular space] -> 3 H+ [cytosol] + Succinate [cytosol] | several | - | WP_021104142.1 | -
Thiamine transport in via proton symport | H+ [extracellular space] + Thiamin [extracellular space] -> H+ [cytosol] + Thiamin [cytosol] | several | - | - | -
Urea transport via facilitate diffusion | Urea [extracellular space] <-> Urea [cytosol] | several | - | TPCG7_RS09145 | -

Genes: WP_081672447.1, WP_081672451.1, WP_021104142.1, WP_021103784.1, WP_021104595.1, TPCG7_RS09145, WP_021104554.1, WP_051167221.1, WP_021104233.1, WP_021104713.1, WP_021103908.1, TPCG7_RS02195